Transport, Inner Membrane in Escherichia coli FAP1 (genome 1412834.4) (part 1 of 3)
Subsystem of BiGGr 1412834_4, a genome-scale metabolic model of Escherichia coli FAP1 (genome 1412834.4). It holds 365 reactions and 286 genes.
The model file names no subsystems; reactions are grouped by the subsystem or pathway that their identifiers have in BiGG, VMH, KEGG or MetaCyc, so a group may be only a fragment of its pathway.

- phosphonatoenolpyruvate [cytosol] + sucrose [periplasm] => pyruvate [cytosol] + sucrose 6(F)-phosphate(2-) [cytosol]. sucrose transport via PEP:Pyr  (periplasm), encoded by CKAPEBPO_02919 and CKAPEBPO_02917 and CKAPEBPO_02918 and CKAPEBPO_02930.
- hydron [periplasm] + pyruvate [periplasm] <=> hydron [cytosol] + pyruvate [cytosol]. pyruvate reversible transport via proton symport (periplasm), no gene assigned.
- 2-oxoglutarate(2-) [periplasm] + hydron [periplasm] <=> 2-oxoglutarate(2-) [cytosol] + hydron [cytosol]. 2-oxoglutarate reversible transport via symport (periplasm), encoded by CKAPEBPO_03099.
- hydron [periplasm] + L-tryptophan zwitterion [periplasm] <=> hydron [cytosol] + L-tryptophan zwitterion [cytosol]. L-tryptophan reversible transport via proton symport (periplasm), encoded by CKAPEBPO_03774 or CKAPEBPO_04323 or CKAPEBPO_00625.
- hydron [periplasm] + L-tyrosine [periplasm] <=> hydron [cytosol] + L-tyrosine [cytosol]. L-tyrosine reversible transport via proton symport (periplasm), encoded by CKAPEBPO_02428 or CKAPEBPO_00625.
- aldehydo-L-arabinose [periplasm] + hydron [periplasm] <=> aldehydo-L-arabinose [cytosol] + hydron [cytosol]. L-arabinose transport via proton symport (periplasm), encoded by CKAPEBPO_03370.
- aldehydo-L-arabinose [cytosol] + hydron [periplasm] => aldehydo-L-arabinose [periplasm] + hydron [cytosol]. L-arabinose transport via proton antiport (periplasm), encoded by CKAPEBPO_02054.
- aldehydo-L-arabinose [periplasm] + ATP(4-) [cytosol] + water [cytosol] => ADP(3-) [cytosol] + aldehydo-L-arabinose [cytosol] + hydron [cytosol] + hydrogenphosphate [cytosol]. L-arabinose transport via ABC system (periplasm) (EC 3.6.3.17), encoded by CKAPEBPO_02420 and CKAPEBPO_02422 and CKAPEBPO_02421.
- adenine [periplasm] + hydron [periplasm] <=> adenine [cytosol] + hydron [cytosol]. adenine transport via proton symport (reversible) (periplasm), encoded by CKAPEBPO_04266 or CKAPEBPO_04328 or CKAPEBPO_04278.
- 1-(5-hydroxy-2-oxo-2,3-dihydroimidazol-4-yl)urea [periplasm] + hydron [periplasm] <=> 1-(5-hydroxy-2-oxo-2,3-dihydroimidazol-4-yl)urea [cytosol] + hydron [cytosol]. allantoin transport in via proton symport (periplasm), encoded by CKAPEBPO_00994.
- L-asparagine [periplasm] + hydron [periplasm] <=> L-asparagine [cytosol] + hydron [cytosol]. L-asparagine reversible transport via proton symport (periplasm), encoded by CKAPEBPO_01970.
- alpha-L-fucose [periplasm] + hydron [periplasm] <=> alpha-L-fucose [cytosol] + hydron [cytosol]. L-fucose transport via proton symport (periplasm), encoded by CKAPEBPO_03323.
- galactarate(2-) [periplasm] + hydron [periplasm] <=> galactarate(2-) [cytosol] + hydron [cytosol]. D-galactarte transport via proton symport, reversible (periplasm), encoded by CKAPEBPO_03311 or CKAPEBPO_03737.
- acetate [periplasm] + hydron [periplasm] <=> acetate [cytosol] + hydron [cytosol]. acetate reversible transport via proton symport (periplasm), encoded by CKAPEBPO_00528.
- 2-dehydro-3-deoxy-D-gluconate [periplasm] + hydron [periplasm] <=> 2-dehydro-3-deoxy-D-gluconate [cytosol] + hydron [cytosol]. 2-dehydro-3-deoxy-D-gluconate transport via proton symport, reversible (periplasm), encoded by CKAPEBPO_04534.
- (R)-carnitine [periplasm] + hydron [periplasm] <=> (R)-carnitine [cytosol] + hydron [cytosol]. L-carnitine outward transport (H+ antiport), encoded by CKAPEBPO_00151.
- (S)-carnitine [periplasm] + hydron [periplasm] <=> (S)-carnitine [cytosol] + hydron [cytosol]. D-carnitine outward transport (H+ antiport), encoded by CKAPEBPO_00151.
- (S)-carnitine [cytosol] + (R)-carnitine [periplasm] => (S)-carnitine [periplasm] + (R)-carnitine [cytosol]. L-carnitine/D-carnitine antiporter (periplasm), encoded by CKAPEBPO_00558.
- ATP(4-) [cytosol] + (S)-carnitine [periplasm] + water [cytosol] => ADP(3-) [cytosol] + (S)-carnitine [cytosol] + hydron [cytosol] + hydrogenphosphate [cytosol]. D-carnitine transport via ABC system (periplasm), encoded by CKAPEBPO_03191 and CKAPEBPO_03189 and CKAPEBPO_03190.
- (E)-4-(trimethylammonio)but-2-enoate [periplasm] + hydron [periplasm] <=> (E)-4-(trimethylammonio)but-2-enoate [cytosol] + hydron [cytosol]. cronobetaine outward transport (H+ antiport), encoded by CKAPEBPO_00151.
- hydron [periplasm] + phenylacetaldehyde [periplasm] <=> hydron [cytosol] + phenylacetaldehyde [cytosol]. phenylacetaldehyde reversible transport via proton symport (periplasm), no gene assigned.
- hydron [periplasm] + (S)-lactate [periplasm] <=> hydron [cytosol] + (S)-lactate [cytosol]. L-lactate reversible transport via proton symport (periplasm), encoded by CKAPEBPO_04216 or CKAPEBPO_03585.
- hydron [cytosol] + 3H-indole [cytosol] => hydron [periplasm] + 3H-indole [periplasm]. Indole transport via proton symport, irreversible (periplasm), encoded by (CKAPEBPO_03871 and CKAPEBPO_03870) and CKAPEBPO_03648.
- 2 hydron [periplasm] + succinate(2-) [periplasm] => 2 hydron [cytosol] + succinate(2-) [cytosol]. succinate transport via proton symport (2 H) (periplasm), encoded by CKAPEBPO_04127 or CKAPEBPO_00528.
- hydron [periplasm] + L-proline [periplasm] <=> hydron [cytosol] + L-proline [cytosol]. L-proline reversible transport via proton symport (periplasm), encoded by CKAPEBPO_00151 or CKAPEBPO_00887.
- D-fructofuranuronate [periplasm] + hydron [periplasm] <=> D-fructofuranuronate [cytosol] + hydron [cytosol]. D-fructuronate transport via proton symport, reversible (periplasm), encoded by CKAPEBPO_00380.
- D-glycerate [periplasm] + hydron [periplasm] <=> D-glycerate [cytosol] + hydron [cytosol]. D-glycerate transport via proton symport, reversible (periplasm), encoded by CKAPEBPO_03737 or CKAPEBPO_03311.
- L-glutamate(1-) [periplasm] + hydron [periplasm] <=> L-glutamate(1-) [cytosol] + hydron [cytosol]. L-glutamate transport via proton symport, reversible (periplasm), encoded by CKAPEBPO_00122.
- gamma-aminobutyric acid [cytosol] + L-glutamate(1-) [periplasm] <=> gamma-aminobutyric acid [periplasm] + L-glutamate(1-) [cytosol]. 4-aminobutyrate/glutamate antiport (periplasm), encoded by CKAPEBPO_02017.
- gamma-aminobutyric acid [periplasm] + hydron [periplasm] => gamma-aminobutyric acid [cytosol] + hydron [cytosol]. 4-aminobutyrate transport in via proton symport (periplasm), encoded by CKAPEBPO_03175.
- trans-3-coumarate [periplasm] + hydron [periplasm] <=> trans-3-coumarate [cytosol] + hydron [cytosol]. 3-hydroxycinnamic acid transport via proton symport, reversible (periplasm), encoded by CKAPEBPO_00846.
- hydron [periplasm] + L-histidine zwitterion [periplasm] <=> hydron [cytosol] + L-histidine zwitterion [cytosol]. L-histidine reversible transport via proton symport (periplasm), encoded by CKAPEBPO_00625.
- aldehydo-D-galacturonate [periplasm] + hydron [periplasm] <=> aldehydo-D-galacturonate [cytosol] + hydron [cytosol]. D-galacturonate transport via proton symport, reversible (periplasm), encoded by CKAPEBPO_03703.
- D-gluconate [periplasm] + hydron [periplasm] <=> D-gluconate [cytosol] + hydron [cytosol]. D-gluconate transport via proton symport, reversible (periplasm), encoded by CKAPEBPO_00380 or CKAPEBPO_04024 or CKAPEBPO_04002.
- D-glucarate(2-) [periplasm] + hydron [periplasm] <=> D-glucarate(2-) [cytosol] + hydron [cytosol]. D-glucarate transport via proton symport, reversible (periplasm), encoded by CKAPEBPO_03737 or CKAPEBPO_03311.
- hydron [periplasm] + 3-phenylpropionate [periplasm] <=> hydron [cytosol] + 3-phenylpropionate [cytosol]. 3-phenylpropionate transport via proton symport, reversible (periplasm), encoded by CKAPEBPO_03048.
- D-glucopyranuronate [periplasm] + hydron [periplasm] <=> D-glucopyranuronate [cytosol] + hydron [cytosol]. D-glucuronate transport via proton symport, reversible (periplasm), encoded by CKAPEBPO_04534 or CKAPEBPO_03703.
- glycolate [periplasm] + hydron [periplasm] <=> glycolate [cytosol] + hydron [cytosol]. glycolate transport via proton symport, reversible (periplasm), encoded by CKAPEBPO_04216 or CKAPEBPO_03585.
- 3-(3-hydroxyphenyl)propanoate [periplasm] + hydron [periplasm] <=> 3-(3-hydroxyphenyl)propanoate [cytosol] + hydron [cytosol]. 3-(3-hydroxyphenyl)propionate transport via proton symport, reversible (periplasm), encoded by CKAPEBPO_00846.
- hydron [periplasm] + (R)-lactate [periplasm] <=> hydron [cytosol] + (R)-lactate [cytosol]. D-lactate transport via proton symport (periplasm), encoded by CKAPEBPO_04216 or CKAPEBPO_03585.
- hydron [periplasm] + L-phenylalanine zwitterion [periplasm] <=> hydron [cytosol] + L-phenylalanine zwitterion [cytosol]. L-phenylalanine reversible transport via proton symport (periplasm), encoded by CKAPEBPO_01053 or CKAPEBPO_00625.
- S-methyl-5-thio-D-ribofuranose [cytosol] + hydron [cytosol] => S-methyl-5-thio-D-ribofuranose [periplasm] + hydron [periplasm]. 5-Methylthio-D-ribose transport via proton symport (periplasm), no gene assigned.
- hydron [periplasm] + thymidine [periplasm] => hydron [cytosol] + thymidine [cytosol]. thymidine transport in via proton symport (periplasm), encoded by CKAPEBPO_03486 or CKAPEBPO_02898.
- 3-hydroxypropionate [cytosol] + hydron [cytosol] => 3-hydroxypropionate [periplasm] + hydron [periplasm]. 3-hydroxypropionate transport via proton symport (periplasm), no gene assigned.
- hydron [periplasm] + D-xylopyranose [periplasm] => hydron [cytosol] + D-xylopyranose [cytosol]. D-xylose transport in via proton symport (periplasm), encoded by CKAPEBPO_00072.
- N-(4-aminobenzoyl)-L-glutamate [periplasm] + hydron [periplasm] <=> N-(4-aminobenzoyl)-L-glutamate [cytosol] + hydron [cytosol]. p-aminobenzoyl glutamate:H+ symporter, encoded by CKAPEBPO_01845.
- hydron [periplasm] + thymidine [periplasm] <=> hydron [cytosol] + thymidine [cytosol]. thymidine transport in via proton symport (periplasm), encoded by GAP.
- hydron [periplasm] + xanthosine [periplasm] <=> hydron [cytosol] + xanthosine [cytosol]. Xanthosine transport via proton symport (periplasm), encoded by GAP.
- acetoacetate [periplasm] + hydron [periplasm] <=> acetoacetate [cytosol] + hydron [cytosol]. acetoacetate transport via proton symport  (periplasm), encoded by GAP.
- adenosine [periplasm] + hydron [periplasm] <=> adenosine [cytosol] + hydron [cytosol]. adenosine transport in via proton symport (periplasm), encoded by GAP.
- cytidine [periplasm] + hydron [periplasm] <=> cytidine [cytosol] + hydron [cytosol]. cytidine transport in via proton symport (periplasm), encoded by GAP.
- butyrate [periplasm] + hydron [periplasm] <=> butyrate [cytosol] + hydron [cytosol]. Butyrate transport via proton symport, reversible (periplasm), encoded by GAP.
- hydron [periplasm] + L-idonate [periplasm] <=> hydron [cytosol] + L-idonate [cytosol]. L-idonate transport via proton symport, reversible (periplasm) (EC 3.6.3), encoded by GAP.
- hydron [periplasm] + hexanoate [periplasm] <=> hydron [cytosol] + hexanoate [cytosol]. hexanoate transport via proton symport, reversible (periplasm), encoded by GAP.
- 5-dehydro-D-gluconate [periplasm] + hydron [periplasm] <=> 5-dehydro-D-gluconate [cytosol] + hydron [cytosol]. 5-Dehydro-D-gluconate transport via proton symport, reversible (periplasm), encoded by GAP.
- hydron [periplasm] + L-xylulose [periplasm] => hydron [cytosol] + L-xylulose [cytosol]. L-xylulose transport in via proton symport (periplasm), encoded by CKAPEBPO_04183 and CKAPEBPO_04184 and CKAPEBPO_04185.
- N-acetyl-beta-neuraminate [periplasm] + hydron [periplasm] => N-acetyl-beta-neuraminate [cytosol] + hydron [cytosol]. N-acetylneuraminate proton symport (periplasm), encoded by CKAPEBPO_03831.
- adenosine [periplasm] + hydron [periplasm] => adenosine [cytosol] + hydron [cytosol]. adenosine transport in via proton symport (periplasm), encoded by CKAPEBPO_03486 or CKAPEBPO_02898.
- L-aspartate(1-) [periplasm] + hydron [periplasm] => L-aspartate(1-) [cytosol] + hydron [cytosol]. L-aspartate transport in via proton symport (periplasm), encoded by CKAPEBPO_00122.
- L-aspartate(1-) [periplasm] + succinate(2-) [cytosol] <=> L-aspartate(1-) [cytosol] + succinate(2-) [periplasm]. succinate:aspartate antiporter (periplasm), encoded by CKAPEBPO_00180 or CKAPEBPO_00164 or CKAPEBPO_01101.
- L-aspartate(1-) [periplasm] <=> L-aspartate(1-) [cytosol]. L-aspartate uptake via facillitated diffusion, encoded by CKAPEBPO_01709.
- fumarate(2-) [periplasm] + succinate(2-) [cytosol] <=> fumarate(2-) [cytosol] + succinate(2-) [periplasm]. succinate:fumarate antiporter (periplasm), encoded by CKAPEBPO_00164 or CKAPEBPO_01101 or CKAPEBPO_00180.
- fumarate(2-) [periplasm] <=> fumarate(2-) [cytosol]. fumarate transport via diffusion in (periplasm), encoded by CKAPEBPO_01709.
- succinate(2-) [cytosol] + L-tartrate(2-) [periplasm] <=> succinate(2-) [periplasm] + L-tartrate(2-) [cytosol]. Tartrate/succinate antiporter (periplasm), encoded by CKAPEBPO_03674.
- 3 hydron [periplasm] + succinate(2-) [periplasm] => 3 hydron [cytosol] + succinate(2-) [cytosol]. Succintate transport via proton symport (3 H) (periplasm), encoded by CKAPEBPO_00164 or CKAPEBPO_00180.
- citrate(3-) [periplasm] + succinate(2-) [cytosol] => citrate(3-) [cytosol] + succinate(2-) [periplasm]. Citrate transport via succinate antiport (periplasm), encoded by CKAPEBPO_01092.
- citrate(3-) [cytosol] + hydron [periplasm] => citrate(3-) [periplasm] + hydron [cytosol]. citrate transport out via proton antiport (periplasm), no gene assigned.
- (S)-malate(2-) [periplasm] + succinate(2-) [cytosol] <=> (S)-malate(2-) [cytosol] + succinate(2-) [periplasm]. succinate:malate antiporter (periplasm), encoded by CKAPEBPO_00180 or CKAPEBPO_00164 or CKAPEBPO_01101.
- hydron [periplasm] + (S)-malate(2-) [cytosol] => hydron [cytosol] + (S)-malate(2-) [periplasm]. L-malate transport out via proton antiport (periplasm), no gene assigned.
- 2 hydron [periplasm] + (S)-malate(2-) [periplasm] => 2 hydron [cytosol] + (S)-malate(2-) [cytosol]. Malate transport via proton symport (2 H) (periplasm), encoded by CKAPEBPO_04127.
- 3 hydron [periplasm] + (S)-malate(2-) [periplasm] => 3 hydron [cytosol] + (S)-malate(2-) [cytosol]. Malate transport via proton symport (3 H) (periplasm), encoded by CKAPEBPO_00164 or CKAPEBPO_00180.
- succinate(2-) [cytosol] + D-tartrate(2-) [periplasm] <=> succinate(2-) [periplasm] + D-tartrate(2-) [cytosol]. succinate:D-tartrate antiporter (periplasm), encoded by CKAPEBPO_00164.
- succinate(2-) [periplasm] <=> succinate(2-) [cytosol]. succinate transport via diffusion in (periplasm), encoded by CKAPEBPO_01709.
- L-aspartate(1-) [periplasm] + 2 hydron [periplasm] => L-aspartate(1-) [cytosol] + 2 hydron [cytosol]. Aspartate transport via proton symport (2 H) (periplasm), encoded by CKAPEBPO_04127.
- L-aspartate(1-) [periplasm] + 3 hydron [periplasm] => L-aspartate(1-) [cytosol] + 3 hydron [cytosol]. L-asparate transport via proton symport (3 H) (periplasm), encoded by CKAPEBPO_00180 or CKAPEBPO_00164.
- 2'-deoxyguanosine [periplasm] + hydron [periplasm] => 2'-deoxyguanosine [cytosol] + hydron [cytosol]. deoxyguanosine transport in via proton symport (periplasm), encoded by CKAPEBPO_03486.
- 2'-deoxyinosine [periplasm] + hydron [periplasm] => 2'-deoxyinosine [cytosol] + hydron [cytosol]. deoxyinosine transport in via proton symport (periplasm), encoded by CKAPEBPO_03486.
- 2'-deoxyuridine [periplasm] + hydron [periplasm] => 2'-deoxyuridine [cytosol] + hydron [cytosol]. deoxyuridine transport in via proton symport (periplasm), encoded by CKAPEBPO_02898 or CKAPEBPO_03486.
- alpha-D-galactose [periplasm] + hydron [periplasm] => alpha-D-galactose [cytosol] + hydron [cytosol]. D-galactose transport in via proton symport (periplasm), encoded by CKAPEBPO_03462.
- fumarate(2-) [periplasm] + 2 hydron [periplasm] => fumarate(2-) [cytosol] + 2 hydron [cytosol]. Fumarate transport via proton symport (2 H) (periplasm), encoded by CKAPEBPO_04127.
- fumarate(2-) [periplasm] + 3 hydron [periplasm] => fumarate(2-) [cytosol] + 3 hydron [cytosol]. Fumarate transport via proton symport (3 H) (periplasm), encoded by CKAPEBPO_00180 or CKAPEBPO_00164 or CKAPEBPO_01101.
- cytosine [periplasm] + hydron [periplasm] => cytosine [cytosol] + hydron [cytosol]. cytosine transport in via proton symport (periplasm), encoded by CKAPEBPO_00829.
- cyanate [periplasm] + hydron [periplasm] => cyanate [cytosol] + hydron [cytosol]. Cyanate transport via proton symport (periplasm), encoded by CKAPEBPO_00834.
- cytidine [periplasm] + hydron [periplasm] => cytidine [cytosol] + hydron [cytosol]. cytidine transport in via proton symport (periplasm), encoded by CKAPEBPO_02898 or CKAPEBPO_03486.
- 2'-deoxyadenosine [periplasm] + hydron [periplasm] => 2'-deoxyadenosine [cytosol] + hydron [cytosol]. deoxyadenosine transport in via proton symport (periplasm), encoded by CKAPEBPO_02898 or CKAPEBPO_03486.
- 2'-deoxycytidine [periplasm] + hydron [periplasm] => 2'-deoxycytidine [cytosol] + hydron [cytosol]. deoxycytidine transport in via proton symport (periplasm), encoded by CKAPEBPO_02898 or CKAPEBPO_03486.
- cadaverine(2+) [cytosol] + hydron [periplasm] + L-lysinium(1+) [periplasm] => cadaverine(2+) [periplasm] + hydron [cytosol] + L-lysinium(1+) [cytosol]. Lysine/Cadaverine antiporter (periplasm), encoded by CKAPEBPO_00174.
- hydron [periplasm] + L-lysinium(1+) [cytosol] => hydron [cytosol] + L-lysinium(1+) [periplasm]. L-lysine transport out via proton antiport (cytoplasm to periplasm), encoded by CKAPEBPO_03438 or CKAPEBPO_01400.
- ATP(4-) [cytosol] + water [cytosol] + L-lysinium(1+) [periplasm] => ADP(3-) [cytosol] + hydron [cytosol] + L-lysinium(1+) [cytosol] + hydrogenphosphate [cytosol]. L-lysine transport via ABC system (periplasm) (EC 3.6.3.21), encoded by CKAPEBPO_02825 and CKAPEBPO_02823 and CKAPEBPO_02827 and CKAPEBPO_02824.
- hydron [periplasm] + L-lysinium(1+) [periplasm] => hydron [cytosol] + L-lysinium(1+) [cytosol]. L-lysine transport in via proton symport (periplasm), encoded by CKAPEBPO_02686.
- enterobactin [cytosol] + hydron [periplasm] => enterobactin [periplasm] + hydron [cytosol]. enterochelin transport (secretion), encoded by CKAPEBPO_01070.
- hydron [periplasm] + 1,4-butanediammonium [periplasm] => hydron [cytosol] + 1,4-butanediammonium [cytosol]. putrescine transport in via proton symport, encoded by CKAPEBPO_01165 or CKAPEBPO_01806 or CKAPEBPO_02540.
- L-ornithinium(1+) [cytosol] + 1,4-butanediammonium [periplasm] <=> L-ornithinium(1+) [periplasm] + 1,4-butanediammonium [cytosol]. putrescine/ornithine antiporter (periplasm), encoded by CKAPEBPO_01165.
- ATP(4-) [cytosol] + water [cytosol] + L-ornithinium(1+) [periplasm] => ADP(3-) [cytosol] + hydron [cytosol] + L-ornithinium(1+) [cytosol] + hydrogenphosphate [cytosol]. ornithine transport via ABC system (periplasm) (EC 3.6.3.21), encoded by CKAPEBPO_02824 and CKAPEBPO_02825 and CKAPEBPO_02823 and CKAPEBPO_02827.
- L-argininium(1+) [periplasm] + L-ornithinium(1+) [cytosol] <=> L-argininium(1+) [cytosol] + L-ornithinium(1+) [periplasm]. arginine/ornithine antiporter (periplasm), encoded by CKAPEBPO_02103.
- agmatinium(2+) [cytosol] + L-argininium(1+) [periplasm] <=> agmatinium(2+) [periplasm] + L-argininium(1+) [cytosol]. Arginine/agmatine antiport (periplasm), encoded by CKAPEBPO_00156.
- L-argininium(1+) [cytosol] + hydron [periplasm] => L-argininium(1+) [periplasm] + hydron [cytosol]. L-arginine transport out via proton antiport (cytoplasm to periplasm), encoded by CKAPEBPO_03438.
- L-argininium(1+) [periplasm] + ATP(4-) [cytosol] + water [cytosol] => ADP(3-) [cytosol] + L-argininium(1+) [cytosol] + hydron [cytosol] + hydrogenphosphate [cytosol]. L-arginine transport via ABC system (periplasm) (EC 3.6.3.21), encoded by (CKAPEBPO_02825 and CKAPEBPO_02823 and CKAPEBPO_02827 and CKAPEBPO_02824) or (CKAPEBPO_01390 and CKAPEBPO_01386 and CKAPEBPO_01389 and CKAPEBPO_01388 and CKAPEBPO_01387).
- hydron [periplasm] + (R)-lipoic acid [periplasm] => hydron [cytosol] + (R)-lipoic acid [cytosol]. Lipoate transport via proton symport (periplasm), no gene assigned.
- hydron [periplasm] + shikimate [periplasm] => hydron [cytosol] + shikimate [cytosol]. shikimate transport in via proton symport (periplasm), encoded by CKAPEBPO_02513.
- hydron [periplasm] + melibiose [periplasm] => hydron [cytosol] + melibiose [cytosol]. melibiose transport in via symport (periplasm), encoded by CKAPEBPO_00161 or CKAPEBPO_00836.
- hydron [periplasm] + melibiose [cytosol] => hydron [cytosol] + melibiose [periplasm]. melibiose transport in via antiport (periplasm), encoded by CKAPEBPO_02054.
- hydron [periplasm] + L-rhamnopyranose [periplasm] => hydron [cytosol] + L-rhamnopyranose [cytosol]. L-rhamnose transport via proton symport (periplasm), encoded by CKAPEBPO_04532.
- hydron [periplasm] + inosine [periplasm] => hydron [cytosol] + inosine [cytosol]. inosine transport in via proton symport (periplasm), encoded by CKAPEBPO_03486 or CKAPEBPO_02898.
- hydron [periplasm] + inosine [cytosol] => hydron [cytosol] + inosine [periplasm]. inosine transport out via proton antiport (perisplasm), encoded by CKAPEBPO_04276.
- hydron [periplasm] + L-lyxopyranose [periplasm] => hydron [cytosol] + L-lyxopyranose [cytosol]. L-Lyxose transport via proton symport (periplasm), encoded by CKAPEBPO_04532.
- hydron [periplasm] + lactose [cytosol] => hydron [cytosol] + lactose [periplasm]. Lactose transport via proton aniport (periplasm), encoded by CKAPEBPO_02054 or CKAPEBPO_02700 or CKAPEBPO_00587.
- hydron [periplasm] + lactose [periplasm] => hydron [cytosol] + lactose [cytosol]. Lactose transport via proton symport (periplasm), encoded by CKAPEBPO_00836.
- D-glucopyranose [periplasm] + hydron [periplasm] => D-glucopyranose [cytosol] + hydron [cytosol]. D-glucose transport in via proton symport (periplasm), encoded by CKAPEBPO_03462.
- hydron [periplasm] + 7H-xanthine [periplasm] => hydron [cytosol] + 7H-xanthine [cytosol]. xanthine transport in via proton symport (periplasm), encoded by CKAPEBPO_03398 or CKAPEBPO_04266 or CKAPEBPO_03403.
- 7H-xanthine [periplasm] <=> 7H-xanthine [cytosol]. xanthine reversible transport (periplasm), no gene assigned.
- guanine [periplasm] + hydron [periplasm] => guanine [cytosol] + hydron [cytosol]. guanine transport in via proton symport (periplasm), encoded by CKAPEBPO_04266.
- guanine [periplasm] <=> guanine [cytosol]. Guanine transport via diffusion (periplasm), encoded by CKAPEBPO_03400 or CKAPEBPO_00109.
- formate [periplasm] + hydron [periplasm] => formate [cytosol] + hydron [cytosol]. formate transport via proton symport (uptake only, periplasm), encoded by CKAPEBPO_01430 or CKAPEBPO_03001.
- formate [cytosol] => formate [periplasm]. formate transport via diffusion (cytoplasm to periplasm), encoded by CKAPEBPO_01430 or CKAPEBPO_03001.
- hydron [periplasm] + manganese(2+) [periplasm] => hydron [cytosol] + manganese(2+) [cytosol]. manganese (Mn+2) transport in via proton symport (periplasm), encoded by CKAPEBPO_02897.
- manganese(2+) [cytosol] => manganese(2+) [periplasm]. manganese transport in via permease (no H+), encoded by CKAPEBPO_02328.
- hydron [periplasm] + L-homoserine [cytosol] => hydron [cytosol] + L-homoserine [periplasm]. L-homoserineserine efflux via proton symport, encoded by CKAPEBPO_01338 or CKAPEBPO_04441.
- hydron [periplasm] + uracil [periplasm] => hydron [cytosol] + uracil [cytosol]. uracil transport in via proton symport (periplasm), encoded by CKAPEBPO_03006 or CKAPEBPO_01533.
- uracil [cytosol] => uracil [periplasm]. uracil export via facillitated diffusion (periplasm), no gene assigned.
- guanosine [periplasm] + hydron [periplasm] => guanosine [cytosol] + hydron [cytosol]. guanosine transport in via proton symport (periplasm), encoded by CKAPEBPO_03486.
- guanosine [cytosol] + hydron [periplasm] => guanosine [periplasm] + hydron [cytosol]. guanosine transport out via proton antiport (periplasm), encoded by CKAPEBPO_04276.
- 2,3-diaminopropionate [periplasm] + hydron [periplasm] => 2,3-diaminopropionate [cytosol] + hydron [cytosol]. 2,3-diaminopropionate transport in via proton symport, no gene assigned.
- glycine betaine [periplasm] + hydron [periplasm] => glycine betaine [cytosol] + hydron [cytosol]. Glycine betaine transport via proton symport (periplasm), encoded by CKAPEBPO_02306 or CKAPEBPO_00151.
- glycine betaine [cytosol] + hydron [periplasm] => glycine betaine [periplasm] + hydron [cytosol]. Glycine betaine transport via proton antiport (periplasm), encoded by CKAPEBPO_02457.
- ATP(4-) [cytosol] + glycine betaine [periplasm] + water [cytosol] => ADP(3-) [cytosol] + glycine betaine [cytosol] + hydron [cytosol] + hydrogenphosphate [cytosol]. Glycine betaine transport via ABC system (periplasm), encoded by (CKAPEBPO_02655 and CKAPEBPO_02653 and CKAPEBPO_02654 and CKAPEBPO_02652) or (CKAPEBPO_03189 and CKAPEBPO_03191 and CKAPEBPO_03190).
- D-galactonate [periplasm] + hydron [periplasm] => D-galactonate [cytosol] + hydron [cytosol]. D-galactonate transport via proton symport (periplasm), encoded by CKAPEBPO_04306.
- hydron [periplasm] + D-serine [periplasm] => hydron [cytosol] + D-serine [cytosol]. D-serine transport in via proton symport (periplasm), encoded by CKAPEBPO_00257.
- hydron [periplasm] + L-threonine zwitterion [cytosol] => hydron [cytosol] + L-threonine zwitterion [periplasm]. L-threonine efflux transport via proton antiport (periplasm), encoded by CKAPEBPO_01338 or CKAPEBPO_04440.
- ATP(4-) [cytosol] + water [cytosol] + L-threonine zwitterion [periplasm] => ADP(3-) [cytosol] + hydron [cytosol] + hydrogenphosphate [cytosol] + L-threonine zwitterion [cytosol]. L-threonine transport via ABC system (periplasm), encoded by CKAPEBPO_04043 and CKAPEBPO_04042 and CKAPEBPO_04049 and CKAPEBPO_04044 and CKAPEBPO_04041.
- sodium(1+) [periplasm] + L-threonine zwitterion [periplasm] => sodium(1+) [cytosol] + L-threonine zwitterion [cytosol]. L-threonine  via sodium symport (periplasm), encoded by CKAPEBPO_03699.
- hydron [periplasm] + L-threonine zwitterion [periplasm] => hydron [cytosol] + L-threonine zwitterion [cytosol]. L-threonine reversible transport via proton symport (periplasm), encoded by CKAPEBPO_03728.
- 2 hydron [periplasm] + orotate [periplasm] => 2 hydron [cytosol] + orotate [cytosol]. Orotate transport via proton symport (2 H) (periplasm), encoded by CKAPEBPO_04127.
- 2 hydron [periplasm] + (R)-malate(2-) [periplasm] => 2 hydron [cytosol] + (R)-malate(2-) [cytosol]. D-Malate transport via proton symport (2 H) (periplasm), encoded by CKAPEBPO_04127.
- choline [periplasm] + hydron [periplasm] => choline [cytosol] + hydron [cytosol]. choline transport via proton symport (periplasm), encoded by CKAPEBPO_00802 or CKAPEBPO_02306.
- choline [cytosol] + hydron [periplasm] => choline [periplasm] + hydron [cytosol]. choline transport via proton antiport (periplasm), encoded by CKAPEBPO_02457.
- ATP(4-) [cytosol] + choline [periplasm] + water [cytosol] => ADP(3-) [cytosol] + choline [cytosol] + hydron [cytosol] + hydrogenphosphate [cytosol]. choline transport via ABC system (periplasm), encoded by CKAPEBPO_02653 and CKAPEBPO_02652 and CKAPEBPO_02655 and CKAPEBPO_02654.
- L-phenylalanine zwitterion [cytosol] => L-phenylalanine zwitterion [periplasm]. L-phenylalanine transport out (periplasm), encoded by CKAPEBPO_01989.
- L-tyrosine [cytosol] => L-tyrosine [periplasm]. L-tyrosine transport out (periplasm), encoded by CKAPEBPO_01989.
- L-tryptophan zwitterion [cytosol] => L-tryptophan zwitterion [periplasm]. L-tryptophan transport out (periplasm), encoded by CKAPEBPO_01989.
- ATP(4-) [cytosol] + water [cytosol] + taurine [periplasm] => ADP(3-) [cytosol] + hydron [cytosol] + hydrogenphosphate [cytosol] + taurine [cytosol]. taurine transport via ABC system (periplasm) (EC 3.6.3.36), encoded by CKAPEBPO_00854 and CKAPEBPO_00856 and CKAPEBPO_00855.
- water [cytosol] + NMN(-) [periplasm] => hydron [cytosol] + nicotinamide [cytosol] + D-ribofuranose 5-phosphate(2-) [cytosol]. NMN transport via NMN glycohydrolase (periplasm) (EC 3.2.2.14), no gene assigned.